One subsystem of HOT1A3_Majority_nogap_model_SEED_model (wosnat/HOT1A3-model), a genome-scale metabolic model of an organism or community that the file does not name: 3 reactions and 7 genes.
The model file names no subsystems; reactions are grouped by the subsystem or pathway that their identifiers have in BiGG, VMH, KEGG or MetaCyc, so a group may be only a fragment of its pathway.

1. malonyl-CoA:cinnamoyl-CoA malonyltransferase (cyclizing), EC 2.3.1.-, 2.3.1.74
   3 H+ + 3 Malonyl-CoA + Cinnamoyl-CoA → 4 CoA + 3 CO2 + Pinocembrin chalcone  (cytosol_0)
   Genes: ACZ81_RS05380 or ACZ81_RS13790 or ACZ81_RS04785 or ACZ81_RS05590

2. malonyl-CoA:4-coumaroyl-CoA malonyltransferase (cyclizing, reducing), EC 1.3.1.-, 2.3.1.170, 2.3.1.74
   NADPH + 4 H+ + 3 Malonyl-CoA + 4-Coumaroyl-CoA → H2O + NADP + 4 CoA + 3 CO2 + Isoliquiritigenin  (cytosol_0)
   Genes: ACZ81_RS06825 or ACZ81_RS19190

3. rxn07803, EC 2.4.1.-
   UDP-glucose + Isosalipurpol ⇌ UDP + Phlorizin chalcone  (cytosol_0)
   Genes: ACZ81_RS19380

Genes: ACZ81_RS05380, ACZ81_RS13790, ACZ81_RS04785, ACZ81_RS05590, ACZ81_RS06825, ACZ81_RS19190, ACZ81_RS19380

Subsystem: Flavonoid biosynthesis